A KEGG organism pathway
Organism: Pseudomonas putida S16 (Prokaryotes > Bacteria > other Gammaproteobacteria > Pseudomonas)
Projected from a reference pathway through KEGG orthologs, so not all of it need apply to this organism.

[Reactions]
* 2-Fluorobenzoate => 2-Fluorocyclohexadiene-cis,cis-1,2-diol-1-carboxylate. 2-Fluorobenzoate + NADH + H+ + Oxygen <=> 2-Fluorocyclohexadiene-cis,cis-1,2-diol-1-carboxylate + NAD+ (R08100, EC 1.14.12.10). Catalysed by benzoate/toluate 1,2-dioxygenase subunit alpha: PPS_2765; benzoate/toluate 1,2-dioxygenase subunit beta: PPS_2764; benzoate/toluate 1,2-dioxygenase reductase component: PPS_2763.
* 2-Fluorobenzoate => 6-Fluorocyclohexadiene-cis,cis-1,2-diol-1-carboxylate. 2-Fluorobenzoate + NADH + H+ + Oxygen <=> 6-Fluorocyclohexadiene-cis,cis-1,2-diol-1-carboxylate + NAD+ (R08101, EC 1.14.12.10). Catalysed by benzoate/toluate 1,2-dioxygenase subunit alpha: PPS_2765; benzoate/toluate 1,2-dioxygenase subunit beta: PPS_2764; benzoate/toluate 1,2-dioxygenase reductase component: PPS_2763.
* 3-Fluorocatechol => 2-Fluoro-cis,cis-muconate. 3-Fluorocatechol + Oxygen <=> 2-Fluoro-cis,cis-muconate (R08114, EC 1.13.11.1). Catalysed by catechol 1,2-dioxygenase: PPS_2760, PPS_3179.
* 4-Fluorocatechol => 3-Fluoro-cis,cis-muconate. 4-Fluorocatechol + Oxygen <=> 3-Fluoro-cis,cis-muconate (R08115, EC 1.13.11.1). Catalysed by catechol 1,2-dioxygenase: PPS_2760, PPS_3179.
* 3-Fluoro-cis,cis-muconate <=> 4-Fluoromuconolactone (R08116, EC 5.5.1.1). Catalysed by muconate cycloisomerase: PPS_3181.
* 3-Fluorobenzoate => 3-Fluorocyclohexadiene-cis,cis-1,2-diol-1-carboxylate. 3-Fluorobenzoate + NADH + Oxygen + H+ <=> 3-Fluorocyclohexadiene-cis,cis-1,2-diol-1-carboxylate + NAD+ (R08108, EC 1.14.12.10). Catalysed by benzoate/toluate 1,2-dioxygenase subunit alpha: PPS_2765; benzoate/toluate 1,2-dioxygenase subunit beta: PPS_2764; benzoate/toluate 1,2-dioxygenase reductase component: PPS_2763.
* 3-Fluorocyclohexadiene-cis,cis-1,2-diol-1-carboxylate => 3-Fluorocatechol. 3-Fluorocyclohexadiene-cis,cis-1,2-diol-1-carboxylate + NAD+ <=> 3-Fluorocatechol + NADH + CO2 + H+ (R08111, EC 1.3.1.25). Catalysed by dihydroxycyclohexadiene carboxylate dehydrogenase: PPS_2762.
* 3-Fluorobenzoate => 5-Fluorocyclohexadiene-cis,cis-1,2-diol-1-carboxylate. 3-Fluorobenzoate + NADH + H+ + Oxygen <=> 5-Fluorocyclohexadiene-cis,cis-1,2-diol-1-carboxylate + NAD+ (R08109, EC 1.14.12.10). Catalysed by benzoate/toluate 1,2-dioxygenase subunit alpha: PPS_2765; benzoate/toluate 1,2-dioxygenase subunit beta: PPS_2764; benzoate/toluate 1,2-dioxygenase reductase component: PPS_2763.
* 5-Fluorocyclohexadiene-cis,cis-1,2-diol-1-carboxylate => 4-Fluorocatechol. 5-Fluorocyclohexadiene-cis,cis-1,2-diol-1-carboxylate + NAD+ <=> 4-Fluorocatechol + NADH + CO2 + H+ (R08112, EC 1.3.1.25). Catalysed by dihydroxycyclohexadiene carboxylate dehydrogenase: PPS_2762.
* 4-Fluorobenzoate => 4-Fluorocyclohexadiene-cis,cis-1,2-diol-1-carboxylate. 4-Fluorobenzoate + NADH + H+ + Oxygen <=> 4-Fluorocyclohexadiene-cis,cis-1,2-diol-1-carboxylate + NAD+ (R08110, EC 1.14.12.10). Catalysed by benzoate/toluate 1,2-dioxygenase subunit alpha: PPS_2765; benzoate/toluate 1,2-dioxygenase subunit beta: PPS_2764; benzoate/toluate 1,2-dioxygenase reductase component: PPS_2763.
* 4-Fluorocyclohexadiene-cis,cis-1,2-diol-1-carboxylate => 4-Fluorocatechol. 4-Fluorocyclohexadiene-cis,cis-1,2-diol-1-carboxylate + NAD+ <=> 4-Fluorocatechol + NADH + CO2 + H+ (R08113, EC 1.3.1.25). Catalysed by dihydroxycyclohexadiene carboxylate dehydrogenase: PPS_2762.

This pathway is Fluorobenzoate degradation - Pseudomonas putida S16.
KEGG pathway ppt00364
Class: Metabolism > Xenobiotics biodegradation and metabolism
